One subsystem of Path2Models BMID000000142393, a genome-scale metabolic model of Actinoplanes sp. (strain ATCC 31044 / CBS 674.73 / SE50/110): 1 reaction and 2 genes.
The model assigns no subsystems; reactions are grouped by the KEGG pathway of their KEGG reaction, so a group may be only a fragment of its pathway. Arrows are two-way because the pipeline did not curate directions.

- H(+) + malonyl-CoA(5-) + ADP + phosphate <-> acetyl-CoA(4-) + ATP + bicarbonate in the intracellular. Acetyl-CoA:carbon-dioxide ligase (ADP-forming) (EC 6.4.1.2), encoded by ACPL_144 or ACPL_7727. KEGG R00742.

Subsystem: Aflatoxin biosynthesis